Organism: Bos taurus
Category: Metabolite Pathway / Metabolic
Propagated by homology from SMP0034531

Summary
A triglyceride (TG, triacylglycerol, TAG, or triacylglyceride) is an ester derived from glycerol and three fatty acids. Triglycerides are the main constituents of body fat in humans and other animals, as well as vegetable fat. They are also present in the blood to enable the bidirectional transference of adipose fat and blood glucose from the liver, and are a major component of human skin oils. (Wikipedia) De novo biosynthesis of triglycerides is also known as the phosphatidic acid pathway, and it is mainly associated with the liver and adipose tissue. All membrane-localized enzymes are coloured dark green in the image. First, dihydroxyacetone phosphate (or glycerone phosphate) from glycolysis is used by the cytosolic enzyme glycerol-3-phosphate dehydrogenase [NAD(+)] to synthesize sn-glycerol 3-phosphate. Second, the mitochondrial outer membrane enzyme glycerol-3-phosphate acyltransferase esterifies an acyl-group to the sn-1 position of sn-glycerol 3-phosphate to form 1-acyl-sn-glycerol 3-phosphate (lysophosphatidic acid or LPA). The next three steps are localized to the endoplasmic reticulum membrane. The enzyme 1-acyl-sn-glycerol-3-phosphate acyltransferase converts LPA into phosphatidic acid (1,2-diacyl-sn-glycerol 3-phosphate) by esterifying an acyl-group to the sn-2 position of the glycerol backbone. Next, magnesium-dependent phosphatidate phosphatase catalyzes the conversion of phosphatidic acid into diacylglycerol. Last, the enzyme diacylglycerol O-acyltransferase synthesizes triacylglycerol from diacylglycerol and a fatty acyl-CoA.

Proteins
Glycerol-3-phosphate dehydrogenase [NAD(+)], cytoplasmic (GPD1, Q5EA88)

Metabolites
Coenzyme A; DG(20:2(11Z,14Z)/14:1(9Z)/0:0); Dihydroxyacetone phosphate; Docosahexaenoyl-CoA; Eicosadienoyl-CoA; Glycerol 3-phosphate; Hydrogen Ion; LysoPA(20:2(11Z,14Z)/0:0); Myristoleoyl-CoA; NAD; NADH; PA(20:2(11Z,14Z)/14:1(9Z)); Phosphate; TG(20:2(11Z,14Z)/14:1(9Z)/22:6(4Z,7Z,10Z,13Z,16Z,19Z)); Water

Reactions among these elements
1. Dihydroxyacetone phosphate + NADH => Glycerol 3-phosphate + NAD; catalyst: Glycerol-3-phosphate dehydrogenase [NAD(+)], cytoplasmic (GPD1)
2. Eicosadienoyl-CoA + Glycerol 3-phosphate => Coenzyme A + LysoPA(20:2(11Z,14Z)/0:0); catalyst: Glycerol-3-phosphate acyltransferase (GNPAT)
3. LysoPA(20:2(11Z,14Z)/0:0) + Myristoleoyl-CoA => Coenzyme A + PA(20:2(11Z,14Z)/14:1(9Z)); catalyst: 1-Acyl-sn-glycerol-3-phosphate acyltransferase
4. PA(20:2(11Z,14Z)/14:1(9Z)) + Water => DG(20:2(11Z,14Z)/14:1(9Z)/0:0) + Phosphate; catalyst: Phosphatidate phosphatase
5. DG(20:2(11Z,14Z)/14:1(9Z)/0:0) + Docosahexaenoyl-CoA => TG(20:2(11Z,14Z)/14:1(9Z)/22:6(4Z,7Z,10Z,13Z,16Z,19Z)) + Coenzyme A; catalyst: Diacylglycerol O-acyltransferase

References
PMID 16305752, PMID 16276094, PMID 11860120, PMID 19393038, PMID 11827942, PMID 12077321

Pathway: De Novo Triacylglycerol Biosynthesis TG(20:2(11Z,14Z)/14:1(9Z)/22:6(4Z,7Z,10Z,13Z,16Z,19Z)) (SMP0160181, PW161850)